Porphyrin and chlorophyll metabolism in Lactobacillus gallinarum
Subsystem of Lactobacillus gallinarum strain HFD4 (Tjmoutinho/Lactobacillus), a genome-scale metabolic model of Lactobacillus gallinarum. It holds 15 reactions and 1 gene.
The model file names no subsystems; reactions are grouped by the subsystem or pathway that their identifiers have in BiGG, VMH, KEGG or MetaCyc, so a group may be only a fragment of its pathway.

1. L-Glutamate:tRNA(Glu) ligase (AMP-forming) (rxn06937_c), EC 6.1.1.17, 6.1.1.24
   ATP + L-Glutamate + tRNA-Glu -> PPi + AMP + H+ + L-Glutamyl-tRNA-Glu  (cytosol)
   Genes: 52242_._4_._peg_._243

2. protoheme ferro-lyase (protoporphyrin-forming) (rxn00224_c), EC 4.99.1.1
   Heme + 2 H+ -> Protoporphyrin + Fe2+  (cytosol)

3. Protoporphyrinogen-IX:oxygen oxidoreductase (rxn02304_c), EC 1.3.3.4
   6 H2O + 2 Protoporphyrin -> 3 O2 + 2 ProtoporphyrinogenIX  (cytosol)

4. Coproporphyrinogen:oxygen oxidoreductase(decarboxylating) (rxn02303_c), EC 1.3.3.3
   2 H2O + 2 CO2 + ProtoporphyrinogenIX -> O2 + 2 H+ + CoproporphyrinogenIII  (cytosol)

5. Uroporphyrinogen-III carboxy-lyase (rxn02288_c), EC 4.1.1.37
   4 CO2 + CoproporphyrinogenIII -> 4 H+ + UroporphyrinogenIII  (cytosol)

6. S-Adenosyl-L-methionine:uroporphyrin-III C-methyltransferase (rxn02287_c), EC 2.1.1.107
   2 S-Adenosyl-L-methionine + UroporphyrinogenIII -> 2 S-Adenosyl-homocysteine + H+ + Precorrin 2  (cytosol)

7. S-Adenosyl-L-methionine:uroporphyrin-III C-methyltransferase (rxn02774_c), EC 1.3.1.76
   NAD + Precorrin 2 -> NADH + 2 H+ + Sirohydrochlorin  (cytosol)

8. S-Adenosyl-L-methionine:uroporphyrin-III C-methyltransferase (rxn02056_c), EC 4.99.1.4
   Sirohydrochlorin + Fe2+ -> 2 H+ + Siroheme  (cytosol)

9. Nicotinate-nucleotide:dimethylbenzimidazole phospho-D-ribosyltransferase (rxn02897_c), EC 2.4.2.21
   Nicotinate ribonucleotide + Dimethylbenzimidazole -> H+ + Niacin + alpha-Ribazole 5'-phosphate  (cytosol)

10. alpha-ribazole 5-phosphate phosphatase (rxn03150_c), EC 3.1.3.73
   H2O + alpha-Ribazole 5'-phosphate -> Phosphate + alpha-Ribazole  (cytosol)

11. Adenosylcobalamin 5'-phosphate synthase (rxn03538_c), EC 2.7.8.26
   alpha-Ribazole + Adenosylcobinamide-GDP -> H+ + GMP + Calomide  (cytosol)

12. Fe(II):oxygen oxidoreductase (rxn00056_c), EC 1.16.3.1
   2 H2O + 4 fe3 -> O2 + 4 H+ + 4 Fe2+  (cytosol)

13. ATP:cobinamide Cobeta-adenosyltransferase (rxn05029_c), EC 2.5.1.17
   ATP + H+ + Cobinamide -> Triphosphate + Adenosyl cobinamide  (cytosol)

14. Adenosyl cobinamide kinase (rxn03536_c), EC 2.7.1.156
   ATP + Adenosyl cobinamide -> ADP + H+ + Adenosyl cobinamide phosphate  (cytosol)

15. Adenosyl cobinamide phosphate guanyltransferase (rxn03537_c), EC 2.7.7.62
   GTP + Adenosyl cobinamide phosphate -> PPi + H+ + Adenosylcobinamide-GDP  (cytosol)